Path2Models BMID000000141757: Reactions with no subsystem (part 2 of 4)
Organism: Lactobacillus salivarius (strain UCC118)
506 reactions and 307 genes.

126. MNXR63795_i, EC 2.3.1.41
   H(+) + a decanoyl-[acp] + malonyl-CoA <-> CoA + CO(2) + a 3-oxo-dodecanoyl-[acp]  (intracellular)
   Genes: MetaCyc_GJDJ_517_MONOMER or MetaCyc_GJDJ_521_MONOMER or MetaCyc_GJDJ_1338_MONOMER

127. MNXR63219_i
   H(+) + a 2(R)-hydroperoxy fatty acid <-> CO(2) + H2O + fatty aldehyde  (intracellular)

128. MNXR63796_i, EC 2.3.1.41
   H(+) + a dodecanoyl-[acp] + malonyl-CoA <-> CoA + CO(2) + a 3-oxo-myristoyl-[acp]  (intracellular)
   Genes: MetaCyc_GJDJ_517_MONOMER or MetaCyc_GJDJ_521_MONOMER or MetaCyc_GJDJ_1338_MONOMER

129. MNXR63792_i, EC 2.3.1.41
   H(+) + a butyryl-[acp] + malonyl-CoA <-> CoA + CO(2) + a 3-oxo-hexanoyl-[acp]  (intracellular)
   Genes: MetaCyc_GJDJ_517_MONOMER or MetaCyc_GJDJ_521_MONOMER or MetaCyc_GJDJ_1338_MONOMER

130. MNXR37880_i, EC 2.3.1.41
   CO(2) + a 3-oxo-hexanoyl-[acp] + holo-[acyl-carrier protein] <-> a butyryl-[acp] + a malonyl-[acp]  (intracellular)
   Genes: MetaCyc_GJDJ_517_MONOMER or MetaCyc_GJDJ_521_MONOMER or MetaCyc_GJDJ_1338_MONOMER

131. MNXR23862_i, EC 1.3.1.39
   H(+) + NADPH + a crotonyl-[acp] <-> NADP(+) + a butyryl-[acp]  (intracellular)

132. MNXR23948_i, EC 1.3.1.9
   H(+) + NADH(2-) + a crotonyl-[acp] <-> a butyryl-[acp] + NAD(+)  (intracellular)

133. MNXR23952_i, EC 1.3.1.9
   H(+) + NADH(2-) + a trans dodec-2-enoyl-[acp] <-> a dodecanoyl-[acp] + NAD(+)  (intracellular)

134. MNXR23876_i, EC 1.3.1.39
   H(+) + NADPH + a trans dodec-2-enoyl-[acp] <-> NADP(+) + a dodecanoyl-[acp]  (intracellular)

135. Hg:NADP+ oxidoreductase, EC 1.16.1.1
   H(+) + mercury(0) + NADP(+) <-> Hg(2+) + NADPH  (intracellular)
   Genes: MetaCyc_GJDJ_2166_MONOMER

136. MNXR20754_i, EC 4.99.1.2
   H(+) + phenylmercury acetate <-> Hg(2+) + benzene + acetate  (intracellular)

137. O3-acetyl-L-serine:thiosulfate 2-amino-2-carboxyethyltransferase (reducing, L-cysteine-forming), EC 2.5.1.47, 2.5.1.49, 4.2.99.8
   H(+) + thioredoxin + trioxidosulfanidosulfate(1-) + O-acetyl-L-serine zwitterion <-> thioredoxin disulfide + acetate + L-cysteine zwitterion + HSO(3)(-)  (intracellular)
   Genes: LSL_0026 or LSL_1718

138. O3-Acetyl-L-serine acetate-lyase (adding hydrogen sulfide), EC 2.5.1.47
   2 H(+) + acetate + L-selenocysteine zwitterion <-> H(+) + O-acetyl-L-serine zwitterion + hydrogen selenide  (intracellular)
   Genes: MetaCyc_GJDJ_28_MONOMER or MetaCyc_GJDJ_1825_MONOMER

139. MNXR24160_i, EC 2.8.1.7
   L-cysteine zwitterion + an L-cysteine desulfurase <-> L-alanine zwitterion + an [L-cysteine desulfurase]-S-sulfanyl-L-cysteine  (intracellular)
   Genes: MetaCyc_GJDJ_938_MONOMER or MetaCyc_GJDJ_1152_MONOMER

140. MNXR22265_i
   AMP + an L-cysteine desulfurase + a thiocarboxy-adenylated-[ThiS-Protein] <-> an [L-cysteine desulfurase]-S-sulfanyl-L-cysteine + a carboxy-adenylated-[ThiS sulfur-carrier protein]  (intracellular)

141. MNXR49618_i
   an L-cysteine desulfurase + S-sulfanyl-[acceptor] <-> an [L-cysteine desulfurase]-S-sulfanyl-L-cysteine + a sulfur acceptor  (intracellular)
   Genes: MetaCyc_GJDJ_938_MONOMER or MetaCyc_GJDJ_1152_MONOMER

142. MNXR62633_i, EC 2.8.1.7
   H(+) + L-cysteine zwitterion + a sulfur acceptor <-> L-alanine zwitterion + S-sulfanyl-[acceptor]  (intracellular)
   Genes: MetaCyc_GJDJ_938_MONOMER or MetaCyc_GJDJ_1152_MONOMER

143. MNXR49832_i, EC 2.8.1.7
   L-cysteine zwitterion + a [ThiI sulfur-carrier protein]-L-cysteine <-> a [ThiI sulfur-carrier protein]-S-sulfanylcysteine + L-alanine zwitterion  (intracellular)
   Genes: MetaCyc_GJDJ_938_MONOMER or MetaCyc_GJDJ_1152_MONOMER

144. MNXR24016_i
   a ThiI sulfur-carrier protein + AMP + a thiocarboxy-adenylated-[ThiS-Protein] <-> a [ThiI sulfur-carrier protein]-S-sulfanylcysteine + a carboxy-adenylated-[ThiS sulfur-carrier protein]  (intracellular)

145. MNXR24017_i, EC 2.7.7.73
   diphosphate(3-) + a carboxy-adenylated-[ThiS sulfur-carrier protein] <-> a ThiS sulfur-carrier protein + ATP  (intracellular)

146. MNXR24802_i, EC 2.8.1.10
   2-iminoacetate + 1-deoxy-D-xylulose 5-phosphate(2-) + a thiocarboxy-adenylated-[ThiS-Protein] <-> a ThiS sulfur-carrier protein + 2 H2O + (R,Z)- 2-(2-carboxy-4-methylthiazol-5(2H)-ylidene)ethyl phosphate  (intracellular)

147. MNXR63926_i, EC 1.11.1.15
   thioredoxin + alkyl hydroperoxide <-> thioredoxin disulfide + H2O + a primary alcohol  (intracellular)
   Genes: MetaCyc_GJDJ_1793_MONOMER

148. Glycerophosphodiester glycerophosphohydrolase, EC 3.1.4.46
   H2O + glycerol 1-phosphodiester <-> H(+) + sn-glycerol 3-phosphate(2-) + a primary alcohol  (intracellular)
   Genes: MetaCyc_GJDJ_1704_MONOMER or MetaCyc_GJDJ_1817_MONOMER

149. MNXR61450_i, EC 1.11.1.15
   [protein]-disulfide + H2O + a primary alcohol <-> alkyl hydroperoxide + 2 peptidyl-cysteine  (intracellular)
   Genes: MetaCyc_GJDJ_1793_MONOMER

150. MNXR61487_i, EC 2.1.1.63
   a DNA containing 6-O-methylguanine + peptidyl-cysteine <-> DNA (without 6-O-methylguanine) + a protein-S-methyl-L-cysteine  (intracellular)
   Genes: MetaCyc_GJDJ_628_MONOMER

151. phosphate-monoester phosphohydrolase, EC 3.1.3.1, 3.1.3.2
   a primary alcohol + phosphate <-> phosphate monoester (0) + H2O  (intracellular)
   Genes: MetaCyc_GJDJ_1409_MONOMER

152. MNXR63889_i
   H(+) + ADP + 3-(3-sn-phosphatidyl)-sn-glycerol 1-phosphate <-> ATP + sn-glycerol 3-phosphate(2-)  (intracellular)
   Genes: MetaCyc_GJDJ_1430_MONOMER

153. MNXR63856_i
   sn-glycerol 1-phosphate(2-) + a diacylglycerol prolipoprotein <-> a prolipoprotein + sn-glycerol 3-phosphate(2-)  (intracellular)
   Genes: MetaCyc_GJDJ_1258_MONOMER

154. MNXR61799_i, EC 3.4.23.36
   a prolipoprotein + H2O <-> a cleaved lipoprotein signal peptide + lipoprotein  (intracellular)
   Genes: MetaCyc_GJDJ_901_MONOMER

155. MNXR63596_i, EC 1.8.4.11
   thioredoxin + a protein-L-methionine-(S)-S-oxide <-> thioredoxin disulfide + H2O + L-methionine zwitterion  (intracellular)
   Genes: MetaCyc_GJDJ_31_MONOMER or MetaCyc_GJDJ_765_MONOMER

156. MNXR49917_i, EC 1.97.1.4
   S-adenosyl-L-methionine + a reduced flavodoxin + a [formate C acetyltransferase]-glycine <-> a [formate C acetyltransferase]-glycin -2-yl radical + a flavodoxin semiquinone + 5'-deoxyadenosine + L-methionine zwitterion  (intracellular)
   Genes: MetaCyc_GJDJ_2019_MONOMER or MetaCyc_GJDJ_1418_MONOMER

157. MNXR57577_i, EC 4.1.99.17
   3 H(+) + 5'-deoxyadenosine + formate + L-methionine zwitterion + 4-amino-2-methyl-5-phosphonatomethylpyrimidine(2-) + carbon monoxide <-> S-adenosyl-L-methionine + 5-amino-1-(5-phosphonato-D-ribosyl)imidazol-3-ium  (intracellular)

158. MNXR24845_i, EC 2.1.1.33
   S-adenosyl-L-homocysteine + N7-methylguanine46 in tRNA <-> guanine46 in tRNA + S-adenosyl-L-methionine  (intracellular)
   Genes: MetaCyc_GJDJ_547_MONOMER

159. R02961, EC 2.1.1.72
   H(+) + DNA-6-Methyl-Amino-Purines + S-adenosyl-L-homocysteine <-> DNA-Adenines + S-adenosyl-L-methionine  (intracellular)
   Genes: MetaCyc_GJDJ_474_MONOMER

160. MNXR64212_i, EC 2.1.1.35
   H(+) + S-adenosyl-L-homocysteine + a tRNA containing 5-methyluridine54 <-> S-adenosyl-L-methionine + a tRNA uridine54  (intracellular)
   Genes: MetaCyc_GJDJ_1428_MONOMER or MetaCyc_GJDJ_394_MONOMER

161. MNXR57397_i, EC 2.1.1.187
   H(+) + N1-methylguanine745 in 23S rRNA + S-adenosyl-L-homocysteine <-> guanine745 in 23S rRNA + S-adenosyl-L-methionine  (intracellular)
   Genes: MetaCyc_GJDJ_1217_MONOMER

162. MNXR24120_i, EC 2.4.99.17
   2 H(+) + an epoxyqueuosine34 in tRNA + adenine + L-methionine zwitterion <-> a 7-aminomethyl-7-deazaguanosine34 in tRNA + S-adenosyl-L-methionine  (intracellular)
   Genes: MetaCyc_GJDJ_1203_MONOMER

163. MNXR63854_i, EC 2.4.2.29
   7-ammoniomethyl-7-deazaguanine + a guanine34 in tRNA <-> a 7-aminomethyl-7-deazaguanosine34 in tRNA + guanine  (intracellular)
   Genes: MetaCyc_GJDJ_1202_MONOMER

164. MNXR24172_i, EC 3.2.2.1
   H2O + guanosine <-> aldehydo-D-ribose + guanine  (intracellular)

165. MNXR24171_i, EC 3.2.2.1
   H2O + xanthosine <-> aldehydo-D-ribose + 9H-xanthine  (intracellular)
   Genes: MetaCyc_GJDJ_894_MONOMER or MetaCyc_GJDJ_1630_MONOMER

166. MNXR37246_i, EC 3.2.2.1
   H2O + purine ribonucleoside <-> aldehydo-D-ribose + purine nucleobase  (intracellular)
   Genes: MetaCyc_GJDJ_894_MONOMER or MetaCyc_GJDJ_1630_MONOMER

167. MNXR20463_i, EC 3.2.2.2
   H2O + inosine <-> aldehydo-D-ribose + hypoxanthine  (intracellular)

168. MNXR5507_i, EC 3.2.2.-
   H2O + cytidine <-> aldehydo-D-ribose + cytosine  (intracellular)

169. MNXR24255_i
   beta-D-ribose <-> aldehydo-D-ribose  (intracellular)

170. MNXR6175_i, EC 3.2.2.3
   H2O + uridine <-> uracil + aldehydo-D-ribose  (intracellular)

171. MNXR62118_i, EC 2.7.1.15
   H(+) + ADP + D-ribose 5-phosphate <-> aldehydo-D-ribose + ATP  (intracellular)
   Genes: MetaCyc_GJDJ_465_MONOMER

172. MNXR20082_i, EC 3.2.2.7
   H2O + adenosine <-> adenine + aldehydo-D-ribose  (intracellular)

173. MNXR24137_i, EC 3.2.2.27
   uracil + an AP(apurinic or apyrimidinic) site created by glycosylic bond cleavage <-> a DNA with uracil  (intracellular)
   Genes: MetaCyc_GJDJ_1232_MONOMER

174. MNXR23436_i
   H2O + hypoxanthine <-> 6,8-dihydroxypurine  (intracellular)

175. MNXR23439_i
   H2O + 8-hydroxypurine <-> 6,8-dihydroxypurine  (intracellular)

176. MNXR63612_i
   H2O + 6,8-dihydroxypurine <-> 4 H(+) + urate  (intracellular)

177. MNXR62085_i, EC 2.4.2.29
   H(+) + queuine + a guanine34 in tRNA <-> guanine + queuosine at position 34 of a tRNA  (intracellular)
   Genes: MetaCyc_GJDJ_1202_MONOMER

178. MNXR49556_i
   an epoxyqueuosine34 in tRNA <-> queuosine at position 34 of a tRNA  (intracellular)

179. S-Adenosyl-L-methionine:unsaturated-phospholipid methyltransferase (cyclizing), EC 2.1.1.79
   H(+) + S-adenosyl-L-homocysteine + a phospholipid cyclopropane fatty acid <-> a phospholipid olefinic fatty acid + S-adenosyl-L-methionine  (intracellular)
   Genes: MetaCyc_GJDJ_1029_MONOMER

180. MNXR49698_i, EC 2.1.1.-
   S-adenosyl-L-homocysteine + a methylated methyl acceptor <-> S-adenosyl-L-methionine + a demethylated methyl acceptor  (intracellular)

181. MNXR57541_i, EC 2.1.1.221
   H(+) + S-adenosyl-L-homocysteine + N1-methylguanine9 in tRNA <-> guanine9 in tRNA + S-adenosyl-L-methionine  (intracellular)
   Genes: MetaCyc_GJDJ_705_MONOMER

182. S-adenosyl-L-methionine:tRNA 5-methylaminomethyl-2-thiouridine methyltransferase, EC 2.1.1.61
   H(+) + S-adenosyl-L-homocysteine + tRNA containing 5-methylaminomethyl-2-thiouridylate <-> S-adenosyl-L-methionine + a tRNA containing 5-aminomethyl-2-thiouridine  (intracellular)
   Genes: MetaCyc_GJDJ_940_MONOMER

183. MNXR57540_i, EC 2.1.1.228
   H(+) + S-adenosyl-L-homocysteine + N1-methylguanine37 in tRNA <-> guanine37 in tRNA + S-adenosyl-L-methionine  (intracellular)
   Genes: MetaCyc_GJDJ_705_MONOMER

184. MNXR57390_i, EC 2.1.1.176
   H(+) + 5-methylcytosine967 in 16S rRNA + S-adenosyl-L-homocysteine <-> cytosine967 in 16S rRNA + S-adenosyl-L-methionine  (intracellular)
   Genes: MetaCyc_GJDJ_686_MONOMER

185. MNXR61744_i, EC 3.4.11.18
   H2O + a protein with N-terminal methionine <-> L-methionine zwitterion + a peptide  (intracellular)
   Genes: MetaCyc_GJDJ_1356_MONOMER

186. MNXR61742_i, EC 3.4.11.15, 3.4.11.20, 3.4.11.21, 3.4.11.3, 3.4.11.6, 3.4.18.1, 3.4.21.-, 3.4.21.1, 3.4.21.10, 3.4.21.100, 3.4.21.102, 3.4.21.103, 3.4.21.106, 3.4.21.107, 3.4.21.108, 3.4.21.109, 3.4.21.112, 3.4.21.117, 3.4.21.118, 3.4.21.12, 3.4.21.19, 3.4.21.2, 3.4.21.20, 3.4.21.25, 3.4.21.26, 3.4.21.3, 3.4.21.34, 3.4.21.35, 3.4.21.36, 3.4.21.37, 3.4.21.39, 3.4.21.4, 3.4.21.48, 3.4.21.49, 3.4.21.50, 3.4.21.53, 3.4.21.57, 3.4.21.59, 3.4.21.61, 3.4.21.62, 3.4.21.63, 3.4.21.64, 3.4.21.65, 3.4.21.66, 3.4.21.67, 3.4.21.70, 3.4.21.71, 3.4.21.76, 3.4.21.78, 3.4.21.79, 3.4.21.80, 3.4.21.81, 3.4.21.82, 3.4.21.90, 3.4.21.91, 3.4.21.92, 3.4.21.93, 3.4.21.94, 3.4.21.96, 3.4.21.97, 3.4.21.99, 3.4.22.1, 3.4.22.10, 3.4.22.15, 3.4.22.16, 3.4.22.2, 3.4.22.25, 3.4.22.27, 3.4.22.3, 3.4.22.30, 3.4.22.31, 3.4.22.32, 3.4.22.33, 3.4.22.34, 3.4.22.35, 3.4.22.37, 3.4.22.38, 3.4.22.39, 3.4.22.41, 3.4.22.42, 3.4.22.43, 3.4.22.44, 3.4.22.46, 3.4.22.47, 3.4.22.48, 3.4.22.50, 3.4.22.51, 3.4.22.52, 3.4.22.6, 3.4.22.67, 3.4.22.7, 3.4.22.8, 3.4.23.1, 3.4.23.12, 3.4.23.16, 3.4.23.18, 3.4.23.19, 3.4.23.2, 3.4.23.20, 3.4.23.21, 3.4.23.22, 3.4.23.23, 3.4.23.24, 3.4.23.25, 3.4.23.26, 3.4.23.28, 3.4.23.29, 3.4.23.3, 3.4.23.30, 3.4.23.31, 3.4.23.32, 3.4.23.34, 3.4.23.40, 3.4.23.41, 3.4.23.42, 3.4.23.44, 3.4.23.47, 3.4.23.49, 3.4.23.5, 3.4.24.1, 3.4.24.11, 3.4.24.12, 3.4.24.15, 3.4.24.17, 3.4.24.18, 3.4.24.20, 3.4.24.21, 3.4.24.22, 3.4.24.23, 3.4.24.24, 3.4.24.25, 3.4.24.26, 3.4.24.27, 3.4.24.28, 3.4.24.29, 3.4.24.30, 3.4.24.31, 3.4.24.33, 3.4.24.34, 3.4.24.35, 3.4.24.36, 3.4.24.37, 3.4.24.38, 3.4.24.39, 3.4.24.40, 3.4.24.41, 3.4.24.42, 3.4.24.43, 3.4.24.44, 3.4.24.45, 3.4.24.46, 3.4.24.47, 3.4.24.48, 3.4.24.49, 3.4.24.50, 3.4.24.51, 3.4.24.52, 3.4.24.53, 3.4.24.54, 3.4.24.6, 3.4.24.60, 3.4.24.61, 3.4.24.62, 3.4.24.63, 3.4.24.65, 3.4.24.66, 3.4.24.67, 3.4.24.69, 3.4.24.72, 3.4.24.73, 3.4.24.74, 3.4.24.78, 3.4.24.81, 3.4.24.83, 3.4.24.85, 3.4.25.1, 5.3.4.1
   protein polypeptide chain <-> a peptide  (intracellular)
   Genes: MetaCyc_GJDJ_45_MONOMER or MetaCyc_GJDJ_734_MONOMER or MetaCyc_GJDJ_1960_MONOMER or MetaCyc_GJDJ_310_MONOMER or MetaCyc_GJDJ_859_MONOMER or MetaCyc_GJDJ_1249_MONOMER or MetaCyc_GJDJ_1027_MONOMER

187. MNXR61754_i, EC 3.4.14.11
   H2O + protein polypeptide chain <-> a peptide + dipeptide  (intracellular)
   Genes: MetaCyc_GJDJ_1636_MONOMER

188. MNXR61746_i, EC 3.4.11.4
   H2O + tripeptide <-> an L-amino acid + dipeptide  (intracellular)
   Genes: MetaCyc_GJDJ_926_MONOMER

189. MNXR61739_i, EC 3.4.11.1, 3.4.11.14, 3.4.11.16, 3.4.11.9, 3.4.16.5, 3.4.17.1, 3.4.17.18, 3.4.17.19
   H2O + a peptide <-> an L-amino acid + a peptide  (intracellular)
   Genes: MetaCyc_GJDJ_461_MONOMER

190. MNXR36926_i, EC 3.4.13.9
   L-proline + an L-amino acid <-> a dipeptide with proline at carboxy terminal + H2O  (intracellular)
   Genes: MetaCyc_GJDJ_1162_MONOMER

191. MNXR61740_i, EC 3.4.11.10, 3.4.11.24
   an L-amino acid + a peptide <-> a peptide  (intracellular)
   Genes: MetaCyc_GJDJ_1364_MONOMER

192. MNXR61809_i, EC 3.4.24.57
   H2O + a O-sialoglycoprotein <-> a peptide  (intracellular)
   Genes: MetaCyc_GJDJ_1297_MONOMER

193. MNXR61806_i, EC 3.4.24.32, 3.5.1.28
   H2O + peptidoglycan <-> N-acetylmuramate + a peptide  (intracellular)
   Genes: MetaCyc_GJDJ_977_MONOMER or MetaCyc_GJDJ_1616_MONOMER

194. MNXR61786_i, EC 3.4.21.89
   H2O + a peptide with a leader sequence <-> a leader sequence + a peptide  (intracellular)
   Genes: MetaCyc_GJDJ_954_MONOMER

195. MNXR36924_i, EC 3.4.13.21
   an L-amino acid + L-aspartate(1-) <-> a dipetide with aspartate at N-terminal + H2O  (intracellular)
   Genes: MetaCyc_GJDJ_186_MONOMER or MetaCyc_GJDJ_1084_MONOMER

196. 2'-Deoxyribonucleoside triphosphate:oxydized-thioredoxin 2'-oxidoreductase, EC 1.17.4.2
   thioredoxin + ribonucleoside triphosphate <-> thioredoxin disulfide + H2O + 2'-deoxyribonucleoside triphosphate  (intracellular)
   Genes: MetaCyc_GJDJ_1419_MONOMER

197. Deoxynucleoside triphosphate:DNA deoxynucleotidyltransferase, EC 2.7.7.31, 2.7.7.49, 2.7.7.7
   2'-deoxyribonucleoside triphosphate + DNA <-> diphosphate(3-) + DNA  (intracellular)
   Genes: MetaCyc_GJDJ_2_MONOMER or MetaCyc_GJDJ_555_MONOMER or MetaCyc_GJDJ_636_MONOMER or MetaCyc_GJDJ_754_MONOMER or MetaCyc_GJDJ_831_MONOMER or MetaCyc_GJDJ_943_MONOMER or MetaCyc_GJDJ_1229_MONOMER or MetaCyc_GJDJ_1242_MONOMER or MetaCyc_GJDJ_1304_MONOMER or MetaCyc_GJDJ_1309_MONOMER

198. MNXR61646_i, EC 3.1.21.4, 3.1.21.5
   H2O + DNA <-> a double stranded DNA with 5'-terminal phosphate  (intracellular)
   Genes: MetaCyc_GJDJ_1894_MONOMER or MetaCyc_GJDJ_1968_MONOMER

199. MNXR36856_i, EC 3.1.21.3
   ATP + DNA <-> ADP + a double stranded DNA with 5'-terminal phosphate + phosphate  (intracellular)
   Genes: MetaCyc_GJDJ_999_MONOMER

200. MNXR61655_i, EC 3.1.26.4
   H2O + a RNA-DNA hybrid <-> DNA + a nucleoside monophosphate  (intracellular)
   Genes: MetaCyc_GJDJ_457_MONOMER or MetaCyc_GJDJ_791_MONOMER or MetaCyc_GJDJ_917_MONOMER

201. MNXR61637_i, EC 3.1.11.6
   H2O + single-stranded DNA <-> a single-stranded oligodeoxyribonucleotide + a nucleoside monophosphate  (intracellular)
   Genes: MetaCyc_GJDJ_603_MONOMER or MetaCyc_GJDJ_604_MONOMER

202. MNXR38001_i, EC 3.1.13.5
   a tRNA precursor with a 5' extension and a short 3' extension <-> a tRNA precursor with a 5' extension + a nucleoside monophosphate  (intracellular)

203. MNXR37999_i, EC 2.7.7.56
   ribonucleoside diphosphate + a tRNA precursor with a 5' extension <-> a tRNA precursor with a 5' extension and a short 3' extension + phosphate  (intracellular)

204. MNXR24313_i, EC 3.1.26.12
   a polycistronic tRNA precursor <-> a tRNA precursor with a 5' extension and a short 3' extension + a polycistronic tRNA precursor  (intracellular)

205. MNXR37998_i, EC 3.1.13.1
   a tRNA precursor with a 5' extension and a long 3' trailer <-> a tRNA precursor with a 5' extension and a short 3' extension + a nucleoside monophosphate  (intracellular)

206. MNXR19665_i, EC 3.1.26.5
   a tRNA precursor with a 5' extension and a short 3' extension <-> a single-stranded RNA + a tRNA precursor with a short 3' extension  (intracellular)
   Genes: MetaCyc_GJDJ_1863_MONOMER

207. MNXR19663_i, EC 3.1.26.3
   RNase III mRNA processing substrate <-> RNase III processing product mRNA + 2 a single-stranded RNA  (intracellular)
   Genes: MetaCyc_GJDJ_697_MONOMER

208. MNXR24308_i, EC 3.1.26.5
   a tRNA precursor with a 5' extension <-> a single-stranded RNA + an uncharged tRNA  (intracellular)
   Genes: MetaCyc_GJDJ_1863_MONOMER

209. MNXR38002_i, EC 3.1.13.5
   a tRNA precursor with a short 3' extension <-> an uncharged tRNA + a nucleoside monophosphate  (intracellular)

210. MNXR38000_i, EC 2.7.7.56
   ribonucleoside diphosphate + an uncharged tRNA <-> a tRNA precursor with a short 3' extension + phosphate  (intracellular)

211. MNXR37944_i, EC 3.1.13.1
   a tRNA precursor with a 5' extension and a long 3' trailer <-> a tRNA precursor with a 5' extension + a nucleoside monophosphate  (intracellular)
   Genes: MetaCyc_GJDJ_1236_MONOMER

212. RXN0-7023
   RNase R degradation substrate RNA: + H2O <-> a nucleoside monophosphate + a diribonucleotide:  (intracellular)
   Genes: MetaCyc_GJDJ_1236_MONOMER

213. MNXR36846_i, EC 3.1.11.2
   DNA <-> DNA + a nucleoside monophosphate  (intracellular)
   Genes: MetaCyc_GJDJ_1589_MONOMER

214. MNXR36914_i, EC 3.2.2.23
   DNA + 2,6-diamino-5-formamido-4-hydroxypyrimidine <-> a DNA containing ring-opened 7-methylguanine + H2O  (intracellular)
   Genes: MetaCyc_GJDJ_556_MONOMER

215. MNXR24306_i, EC 3.1.26.12
   a polycistronic tRNA precursor <-> a polycistronic tRNA precursor + a tRNA precursor with a 5' extension and a long 3' trailer  (intracellular)

216. MNXR24114_i, EC 2.7.7.63
   H(+) + an apo glycine-cleavage complex H protein + lipoate + ATP <-> diphosphate(3-) + AMP + a [glycine-cleavage complex H protein] N6-lipoyl-L-lysine  (intracellular)
   Genes: MetaCyc_GJDJ_164_MONOMER

217. MNXR62758_i, EC 2.7.7.63
   AMP + a [glycine-cleavage complex H protein] N6-lipoyl-L-lysine <-> an apo glycine-cleavage complex H protein + lipoyl-AMP(1-)  (intracellular)
   Genes: MetaCyc_GJDJ_164_MONOMER

218. MNXR63595_i, EC 2.7.7.63
   AMP + a [lipoyl-carrier protein] N6-lipoyl-L-lysine <-> lipoyl-AMP(1-) + lipoylprotein  (intracellular)
   Genes: MetaCyc_GJDJ_164_MONOMER

219. MNXR62751_i, EC 3.5.1.-
   H2O + a [lipoyl-carrier protein] N6-lipoyl-L-lysine <-> lipoate + lipoylprotein  (intracellular)

220. MNXR62752_i, EC 2.3.1.200
   a [lipoyl-carrier protein] N6-lipoyl-L-lysine + glycine cleavage system lipoyl carrier <-> a [glycine-cleavage complex H protein] N6-lipoyl-L-lysine + lipoylprotein  (intracellular)

221. diphosphate phosphohydrolase, EC 3.6.1.1
   H(+) + 2 phosphate <-> diphosphate(3-) + H2O  (intracellular)
   Genes: MetaCyc_GJDJ_910_MONOMER

222. MNXR14612_i, EC 2.7.7.48, 2.7.7.6
   diphosphate(3-) + RNA <-> RNA + ribonucleoside triphosphate  (intracellular)
   Genes: MetaCyc_GJDJ_219_MONOMER or MetaCyc_GJDJ_220_MONOMER or MetaCyc_GJDJ_366_MONOMER or MetaCyc_GJDJ_682_MONOMER or MetaCyc_GJDJ_1508_MONOMER

223. MNXR17217_i, EC 2.7.7.56, 2.7.7.8
   RNA + ribonucleoside diphosphate <-> RNA + phosphate  (intracellular)
   Genes: MetaCyc_GJDJ_483_MONOMER

224. ATP:nucleoside-diphosphate phosphotransferase, EC 2.7.4.6
   H(+) + ATP + ribonucleoside diphosphate <-> ribonucleoside triphosphate + ADP  (intracellular)
   Genes: MetaCyc_GJDJ_2084_MONOMER

225. MNXR9934_i, EC 3.5.4.25, 3.6.1.-, 3.6.1.19, 3.6.1.55, 3.6.1.56
   H2O + 8-oxo-GTP <-> H(+) + diphosphate(3-) + 8-oxo-GMP  (intracellular)

226. MNXR63932_i, EC 2.7.7.41
   H(+) + a 1,2-diacylglycerol-3-phosphate + CTP(3-) <-> diphosphate(3-) + a CDP-2,3,4-saturated-diacylglycerol  (intracellular)
   Genes: MetaCyc_GJDJ_633_MONOMER

227. MNXR63935_i, EC 2.5.1.75
   Dimethylallyl diphosphate + polynucleotide <-> diphosphate(3-) + a tRNA containing N6-dimethylallyladenosine  (intracellular)
   Genes: MetaCyc_GJDJ_624_MONOMER

228. MNXR20176_i, EC 6.3.4.15
   a biotinylated [BCCP monomer] + diphosphate(3-) + AMP <-> a [biotin-carboxyl-carrier protein monomer] + ATP + biotin  (intracellular)
   Genes: MetaCyc_GJDJ_350_MONOMER

229. MNXR20784_i, EC 6.3.4.5
   H(+) + canavaninosuccinate + diphosphate(3-) + AMP <-> O-ureidohomoserine + ATP + L-aspartate(1-)  (intracellular)
   Genes: MetaCyc_GJDJ_332_MONOMER

230. MNXR63945_i, EC 3.1.7.2
   H(+) + diphosphate(3-) + GTP <-> H(+) + guanosine 3'-diphosphate 5'-triphosphate + H2O  (intracellular)
   Genes: MetaCyc_GJDJ_898_MONOMER

231. MNXR63196_i, EC 6.3.4.19
   2 H(+) + diphosphate(3-) + AMP + a [tRNAIle2]-2-lysidine34 <-> a [tRNAIle2]-cytidine34 + ATP + L-lysinium(1+)  (intracellular)
   Genes: MetaCyc_GJDJ_1449_MONOMER

232. MNXR55224_i, EC 2.5.1.74
   H(+) + 1,4-dihydroxy-2-naphthoate + all-trans-Octaprenyl diphosphate <-> diphosphate(3-) + CO(2) + 2-demethylmenaquinol-8  (intracellular)
   Genes: MetaCyc_GJDJ_1105_MONOMER

233. MNXR64018_i, EC 2.3.1.41
   a cis-delta19-C38:1-[acp] + a malonyl-[acp] <-> a cis-delta21-3-oxo-C40:1-[acp] + CO(2) + holo-[acyl-carrier protein]  (intracellular)
   Genes: MetaCyc_GJDJ_517_MONOMER or MetaCyc_GJDJ_521_MONOMER or MetaCyc_GJDJ_1338_MONOMER

234. MNXR62017_i, EC 2.3.1.39
   H(+) + holo-[acyl-carrier protein] + malonyl-CoA <-> CoA + a malonyl-[acp]  (intracellular)
   Genes: MetaCyc_GJDJ_519_MONOMER

235. RXN3O-1803
   a palmitoyl-[acp] + a malonyl-[acp] <-> a 3-oxo-stearoyl-[acp] + CO(2) + holo-[acyl-carrier protein]  (intracellular)
   Genes: MetaCyc_GJDJ_517_MONOMER or MetaCyc_GJDJ_521_MONOMER or MetaCyc_GJDJ_1338_MONOMER

236. MNXR63788_i, EC 2.3.1.41
   H(+) + a palmitoyl-[acp] + malonyl-CoA <-> a 3-oxo-stearoyl-[acp] + CoA + CO(2)  (intracellular)
   Genes: MetaCyc_GJDJ_517_MONOMER or MetaCyc_GJDJ_521_MONOMER or MetaCyc_GJDJ_1338_MONOMER

237. MNXR23932_i, EC 1.1.1.100
   H(+) + a 3-oxo-stearoyl-[acp] + NADPH <-> a (R)-3-hydroxystearoyl-[acp] + NADP(+)  (intracellular)
   Genes: MetaCyc_GJDJ_520_MONOMER or MetaCyc_GJDJ_1212_MONOMER or MetaCyc_GJDJ_1567_MONOMER

238. MNXR23933_i, EC 4.2.1.59
   a trans-octadec-2-enoyl-[acp] + H2O <-> a (R)-3-hydroxystearoyl-[acp]  (intracellular)

239. MNXR5632_i, EC 1.1.1.-, 1.1.1.42
   H(+) + oxalatosuccinate(3-) + NADPH <-> D-threo-isocitrate(3-) + NADP(+)  (intracellular)

240. MNXR444_i, EC 4.2.1.3
   H2O + cis-aconitate(3-) <-> D-threo-isocitrate(3-)  (intracellular)

241. MNXR9994_i, EC 1.1.1.201
   H(+) + 3alpha,12alpha-dihydroxy-7-oxo-5beta-cholanate + NADPH <-> 7-epicholate + NADP(+)  (intracellular)

242. 12beta-hydroxysteroid:NADP+ 12-oxidoreductase, EC 1.1.1.238
   H(+) + 3alpha,7alpha-dihydroxy-12-oxo-5beta-cholanate + NADPH <-> 3alpha,7alpha,12beta-trihydroxy-5beta-cholanate + NADP(+)  (intracellular)

243. RXN3O-5293
   a stearoyl-[acp] + NADP(+) <-> a trans-octadec-2-enoyl-[acp] + NADPH + H(+)  (intracellular)
   Genes: MetaCyc_GJDJ_527_MONOMER

244. MNXR23934_i, EC 1.3.1.9
   H(+) + NADH(2-) + a trans-octadec-2-enoyl-[acp] <-> a stearoyl-[acp] + NAD(+)  (intracellular)

245. MNXR63775_i, EC 3.1.2.14
   H2O + a stearoyl-[acp] <-> H(+) + stearate + holo-[acyl-carrier protein]  (intracellular)
   Genes: MetaCyc_GJDJ_1301_MONOMER